One subsystem of AGORA2 Lactobacillus johnsonii NCC 533, a genome-scale metabolic model of Lactobacillus johnsonii NCC 533, version 2.01: 16 reactions and 15 genes.
Reactions are grouped by the subsystem they have in other AGORA2 strains.

reaction | equation | compartment | EC | gene rule | PMID
Deoxyribokinase | ATP + 2-deoxy-D-ribose => 2-deoxy-D-ribose 5-phosphate(2-) + ADP + H+ | cytoplasm | 2.7.1.15 | 257314.11.peg.660 | -
2-Deoxy-D-ribose-5-phosphate acetaldehyde-lyase | 2-deoxy-D-ribose 5-phosphate(2-) <=> Acetaldehyde + Glyceraldehyde 3-phosphate | cytoplasm | 4.1.2.4 | 257314.11.peg.1504 | -
Transketolase | alpha-D-Ribose 5-phosphate + D-xylulose 5-phosphate(2-) <=> Glyceraldehyde 3-phosphate + Sedoheptulose 7-phosphate | cytoplasm | 2.2.1.1 | 257314.6.1134_44.peg or 257314.6.1135_43.peg | -
Transketolase | D-Erythrose 4-phosphate + D-xylulose 5-phosphate(2-) <=> D-Fructose 6-phosphate + Glyceraldehyde 3-phosphate | cytoplasm | 2.2.1.1 | 257314.6.1134_44.peg or 257314.6.1135_43.peg | -
ATPSedoheptulose 7-phosphate 1-phosphotransferase | ATP + Sedoheptulose 7-phosphate => ADP + H+ + Sedoheptulose 1,7-bisphosphate | cytoplasm | 2.7.1.11 | 257314.11.peg.948 | -
Sedoheptulose 1,7-bisphosphate D-glyceraldehyde-3-phosphate-lyase | Sedoheptulose 1,7-bisphosphate <=> Dihydroxyacetone phosphate + D-Erythrose 4-phosphate | cytoplasm | 4.1.2.13 | 257314.11.peg.545 | -
beta-D-Glucose-6-phosphateNADP+ 1-oxoreductase | beta-D-glucose 6-phosphate + NADP+ <=> 6-phospho-D-glucono-1,5-lactone + H+ + NADPH | cytoplasm | 1.1.1.49 | 257314.6.497_46.peg | -
6-Phosphogluconolactonase | 6-phospho-D-glucono-1,5-lactone + H2O => 6-Phospho-D-gluconate + H+ | cytoplasm | 3.1.1.31 | 257314.6.685_32.peg | -
Phosphogluconate Dehydrogenase | 6-Phospho-D-gluconate + NADP+ => CO2 + NADPH + D-ribulose 5-phosphate(2-) | cytoplasm | 1.1.1.351, 1.1.1.44 | 257314.6.1852_18.peg | -
Ribulose 5-Phosphate 3-Epimerase | D-ribulose 5-phosphate(2-) <=> D-xylulose 5-phosphate(2-) | cytoplasm | 5.1.3.1 | 257314.11.peg.1368 | -
D-Xylulose 5-phosphate D-glyceraldehyde-3-phosphate-lyase | phosphate + D-xylulose 5-phosphate(2-) => Acetyl phosphate + Glyceraldehyde 3-phosphate + H2O | cytoplasm | 4.1.2.22 | 257314.11.peg.666 | -
Ribose-5-Phosphate Isomerase | alpha-D-Ribose 5-phosphate <=> D-ribulose 5-phosphate(2-) | cytoplasm | 5.3.1.6 | 257314.6.654_39.peg | -
glucose 6-phosphate dehydrogenase | D-Glucose 6-phosphate + NADP+ => 6-phospho-D-glucono-1,5-lactone + H+ + NADPH | cytoplasm | - | 257314.6.497_46.peg | -
gluconokinase | ATP + D-gluconate => 6-Phospho-D-gluconate + ADP + H+ | cytoplasm | 2.7.1.12 | 257314.11.peg.430 | -
Ribokinase | ATP + D-ribose => ADP + H+ + alpha-D-Ribose 5-phosphate | cytoplasm | 2.7.1.15 | 257314.11.peg.660 | -
Phosphoribosylpyrophosphate Synthetase | ATP + alpha-D-Ribose 5-phosphate <=> AMP + H+ + 5-Phospho-alpha-D-ribose 1-diphosphate | cytoplasm | 2.7.6.1 | 257314.11.peg.112 or 257314.11.peg.222 | -

Genes: 257314.11.peg.660, 257314.11.peg.1504, 257314.11.peg.545, 257314.6.497_46.peg, 257314.6.1852_18.peg, 257314.11.peg.430, 257314.11.peg.948, 257314.6.685_32.peg, 257314.11.peg.112, 257314.11.peg.222, 257314.11.peg.1368, 257314.6.654_39.peg, 257314.6.1134_44.peg, 257314.6.1135_43.peg, 257314.11.peg.666

Subsystem: Pentose phosphate pathway